A KEGG organism pathway
Organism: Labrenzia sp. CP4 (Prokaryotes > Bacteria > Alphaproteobacteria > Labrenzia)
Genes are placed on KEGG's reference pathway by orthology. The organism may not use every step.

Reaction sequence 1 (genes listed for only part of it):
Step 1: D-Glyceraldehyde 3-phosphate + Pyruvate <=> 1-Deoxy-D-xylulose 5-phosphate. Pyruvate + D-Glyceraldehyde 3-phosphate <=> 1-Deoxy-D-xylulose 5-phosphate + CO2 (R05636, EC 2.2.1.7). Catalysed by 1-deoxy-D-xylulose-5-phosphate synthase: ACP90_22160.
Step 2: 1-Deoxy-D-xylulose 5-phosphate => 2-C-Methyl-D-erythritol 4-phosphate. 2-C-Methyl-D-erythritol 4-phosphate + NADP+ <=> 1-Deoxy-D-xylulose 5-phosphate + NADPH + H+ (R05688, EC 1.1.1.267). Catalysed by 1-deoxy-D-xylulose-5-phosphate reductoisomerase: ACP90_13860.
Step 3: 2-C-Methyl-D-erythritol 4-phosphate => 4-(Cytidine 5'-diphospho)-2-C-methyl-D-erythritol. 2-C-Methyl-D-erythritol 4-phosphate + CTP <=> 4-(Cytidine 5'-diphospho)-2-C-methyl-D-erythritol + Diphosphate (R05633, EC 2.7.7.60). Catalysed by 2-C-methyl-D-erythritol 4-phosphate cytidylyltransferase / 2-C-methyl-D-erythritol 2,4-cyclodiphosphate synthase: ispDF (ACP90_14420).
Step 4: 4-(Cytidine 5'-diphospho)-2-C-methyl-D-erythritol => 2-Phospho-4-(cytidine 5'-diphospho)-2-C-methyl-D-erythritol. 4-(Cytidine 5'-diphospho)-2-C-methyl-D-erythritol + ATP <=> 2-Phospho-4-(cytidine 5'-diphospho)-2-C-methyl-D-erythritol + ADP (R05634, EC 2.7.1.148). Catalysed by 4-diphosphocytidyl-2-C-methyl-D-erythritol kinase: ACP90_12010.
Step 5: 2-Phospho-4-(cytidine 5'-diphospho)-2-C-methyl-D-erythritol => 2-C-Methyl-D-erythritol 2,4-cyclodiphosphate. 2-Phospho-4-(cytidine 5'-diphospho)-2-C-methyl-D-erythritol <=> 2-C-Methyl-D-erythritol 2,4-cyclodiphosphate + CMP (R05637, EC 4.6.1.12). Catalysed by 2-C-methyl-D-erythritol 4-phosphate cytidylyltransferase / 2-C-methyl-D-erythritol 2,4-cyclodiphosphate synthase: ispDF.
Step 6: 2-C-Methyl-D-erythritol 2,4-cyclodiphosphate => 1-Hydroxy-2-methyl-2-butenyl 4-diphosphate. 2-C-Methyl-D-erythritol 2,4-cyclodiphosphate + 2 Reduced ferredoxin <=> 1-Hydroxy-2-methyl-2-butenyl 4-diphosphate + H2O + 2 Oxidized ferredoxin (R08689, EC 1.17.7.1). Catalysed by (E)-4-hydroxy-3-methylbut-2-enyl-diphosphate synthase: ispG (ACP90_02360). Alternatively: 1-Hydroxy-2-methyl-2-butenyl 4-diphosphate + H2O + Oxidized flavodoxin <=> 2-C-Methyl-D-erythritol 2,4-cyclodiphosphate + Reduced flavodoxin (R10859, EC 1.17.7.3). Catalysed by (E)-4-hydroxy-3-methylbut-2-enyl-diphosphate synthase: ispG.
Step 7: 1-Hydroxy-2-methyl-2-butenyl 4-diphosphate => Isopentenyl diphosphate. 1-Hydroxy-2-methyl-2-butenyl 4-diphosphate + 2 Reduced ferredoxin + 2 H+ <=> Isopentenyl diphosphate + 2 Oxidized ferredoxin + H2O (R05884, EC 1.17.7.4). Catalysed by 4-hydroxy-3-methylbut-2-en-1-yl diphosphate reductase: ispH (ACP90_22895).
Step 8: Isopentenyl diphosphate <=> Dimethylallyl diphosphate. Reaction R01123. No gene is listed for this step.

Reaction sequence 2 (genes listed for only part of it):
Step 1: Dimethylallyl diphosphate + Isopentenyl diphosphate => Geranyl diphosphate. Dimethylallyl diphosphate + Isopentenyl diphosphate <=> Diphosphate + Geranyl diphosphate (R01658, EC 2.5.1.1). Catalysed by farnesyl diphosphate synthase: ACP90_01470.
Step 2: Geranyl diphosphate + Isopentenyl diphosphate => trans,trans-Farnesyl diphosphate. Geranyl diphosphate + Isopentenyl diphosphate <=> Diphosphate + trans,trans-Farnesyl diphosphate (R02003, EC 2.5.1.10). Catalysed by farnesyl diphosphate synthase: ACP90_01470.
Step 3: trans,trans-Farnesyl diphosphate + Isopentenyl diphosphate => Geranylgeranyl diphosphate. Reaction R02061. No gene is listed for this step.

Further reactions:
Acetyl-CoA <=> Acetoacetyl-CoA. 2 Acetyl-CoA <=> CoA + Acetoacetyl-CoA (R00238, EC 2.3.1.9). Catalysed by acetyl-CoA C-acetyltransferase: ACP90_00025, ACP90_01510, ACP90_21650.
(S)-3-Hydroxy-3-methylglutaryl-CoA <=> (R)-Mevalonate. (R)-Mevalonate + CoA + 2 NAD+ <=> (S)-3-Hydroxy-3-methylglutaryl-CoA + 2 NADH + 2 H+ (R02081, EC 1.1.1.88). Catalysed by hydroxymethylglutaryl-CoA reductase: ACP90_02000.
1-Hydroxy-2-methyl-2-butenyl 4-diphosphate => Dimethylallyl diphosphate. Dimethylallyl diphosphate + 2 Oxidized ferredoxin + H2O <=> 1-Hydroxy-2-methyl-2-butenyl 4-diphosphate + 2 Reduced ferredoxin + 2 H+ (R08210, EC 1.17.7.4). Catalysed by 4-hydroxy-3-methylbut-2-en-1-yl diphosphate reductase: ispH.
trans,trans-Farnesyl diphosphate => di-trans,poly-cis-Undecaprenyl diphosphate. trans,trans-Farnesyl diphosphate + 8 Isopentenyl diphosphate <=> di-trans,poly-cis-Undecaprenyl diphosphate + 8 Diphosphate (R06447, EC 2.5.1.31). Catalysed by undecaprenyl diphosphate synthase: ACP90_13850.
trans,trans-Farnesyl diphosphate => all-trans-Octaprenyl diphosphate. trans,trans-Farnesyl diphosphate + 5 Isopentenyl diphosphate <=> all-trans-Octaprenyl diphosphate + 5 Diphosphate (R09248, EC 2.5.1.90). Catalysed by octaprenyl-diphosphate synthase: ACP90_12005.

Compounds on the reference map, across all species:
Pyruvate; Acetyl-CoA; D-Glyceraldehyde 3-phosphate; Isopentenyl diphosphate; Dimethylallyl diphosphate; Acetoacetyl-CoA; Geranyl diphosphate; Geranylgeranyl diphosphate; (S)-3-Hydroxy-3-methylglutaryl-CoA; (R)-Mevalonate; trans,trans-Farnesyl diphosphate; (R)-5-Phosphomevalonate; (2E,6E)-Farnesol; (R)-5-Diphosphomevalonate; all-trans-Hexaprenyl diphosphate; cis-1,4-Polyisoprene; 2-trans,6-trans-Farnesal; all-trans-Nonaprenyl diphosphate; all-trans-Octaprenyl diphosphate; all-trans-Heptaprenyl diphosphate; Protein C-terminal S-farnesyl-L-cysteine; di-trans,poly-cis-Undecaprenyl diphosphate; Protein C-terminal S-farnesyl-L-cysteine methyl ester; Phytyl diphosphate; ditrans,polycis-Polyprenyl diphosphate; Polyprenol; 2-C-Methyl-D-erythritol 4-phosphate; 4-(Cytidine 5'-diphospho)-2-C-methyl-D-erythritol; 2-Phospho-4-(cytidine 5'-diphospho)-2-C-methyl-D-erythritol; 1-Deoxy-D-xylulose 5-phosphate; 2-C-Methyl-D-erythritol 2,4-cyclodiphosphate; 1-Hydroxy-2-methyl-2-butenyl 4-diphosphate; Isoprene; 2-cis,6-trans-Farnesyl diphosphate; all-trans-Decaprenyl diphosphate; trans,octacis-Decaprenyl diphosphate; Farnesylcysteine; 2-cis,6-cis-Farnesyl diphosphate; tritrans,heptacis-Undecaprenyl diphosphate; trans,polycis-Polyprenyl diphosphate; S-Farnesyl protein; trans,trans-Farnesyl phosphate; Isopentenyl phosphate; (R)-Mevalonate 3-phosphate; (R)-Mevalonate 3,5-bisphosphate; trans-Anhydromevalonate 5-phosphate

This pathway is Terpenoid backbone biosynthesis - Labrenzia sp. CP4.
KEGG pathway lap00900
Class: Metabolism > Metabolism of terpenoids and polyketides

Terpenoids, also known as isoprenoids, are a large class of natural products consisting of isoprene (C5) units. There are two biosynthetic pathways, the mevalonate pathway and the non-mevalonate pathway or the MEP/DOXP pathway, for the terpenoid building blocks: isopentenyl diphosphate (IPP) and dimethylallyl diphosphate (DMAPP). The action of prenyltransferases then generates higher-order building blocks: geranyl diphosphate (GPP), farsenyl diphosphate (FPP), and geranylgeranyl diphosphate (GGPP), which are the precursors of monoterpenoids (C10), sesquiterpenoids (C15), and diterpenoids (C20), respectively. Condensation of these building blocks gives rise to the precursors of sterols (C30) and carotenoids (C40). The MEP/DOXP pathway is absent in higher animals and fungi, but in green plants the MEP/DOXP and mevalonate pathways co-exist in separate cellular compartments. The MEP/DOXP pathway, operating in the plastids, is responsible for the formation of essential oil monoterpenes and linalyl acetate, some sesquiterpenes, diterpenes, and carotenoids and phytol. The mevalonate pathway, operating in the cytosol, gives rise to triterpenes, sterols, and most sesquiterpenes.

Related pathways:
Glycolysis / Gluconeogenesis; Steroid biosynthesis; Ubiquinone and other terpenoid-quinone biosynthesis; Cysteine and methionine metabolism; Carotenoid biosynthesis
